Nicotinate and nicotinamide metabolism in an organism or community that the file does not name
Subsystem of Bifidobacterium_12 (cgj-tang/MAMBO_MCMC_run), a genome-scale metabolic model of an organism or community that the file does not name. It holds 7 reactions and 9 genes.
The model file names no subsystems; reactions are grouped by the subsystem or pathway that their identifiers have in BiGG, VMH, KEGG or MetaCyc, so a group may be only a fragment of its pathway.

- ATP + Nicotinate ribonucleotide <=> PPi + Deamido-NAD in the cytosol_0. ATP:nicotinamide-nucleotide adenylyltransferase (EC 2.7.7.1, 2.7.7.18), encoded by kb|g.1371.peg.69.
- ATP + NH3 + Deamido-NAD => NAD + PPi + AMP in the cytosol_0. Deamino-NAD+:ammonia ligase (AMP-forming) (EC 6.3.1.5, 6.3.5.1), encoded by kb|g.1371.peg.901.
- H2O + ATP + L-Glutamine + Deamido-NAD => NAD + PPi + AMP + L-Glutamate in the cytosol_0. Deamido-NAD+:L-glutamine amido-ligase (AMP-forming) (EC 6.3.5.1), encoded by kb|g.1371.peg.901.
- H2O + Nicotinamide => NH3 + Niacin in the cytosol_0. Nicotinamide amidohydrolase (EC 3.5.1.19, 3.5.1.4), encoded by (kb|g.1371.peg.1295) or (kb|g.1371.peg.373).
- PPi + Nicotinate ribonucleotide <=> H+ + PRPP + Niacin in the cytosol_0. Nicotinate D-ribonucleotide:pyrophosphate phosphoribosyltransferase (EC 2.4.2.11), encoded by kb|g.1371.peg.1463.
- NAD + NADPH <=> NADH + NADP in the cytosol_0. NADPH:NAD+ oxidoreductase (B-specific) (EC 1.6.1.1, 1.6.1.2, 1.6.1.3), encoded by ((kb|g.1371.peg.895) or (kb|g.1371.peg.674)) or (kb|g.1371.peg.864).
- ATP + NAD <=> NADP + ADP in the cytosol_0. ATP:NAD+ 2'-phosphotransferase (EC 2.7.1.23), encoded by kb|g.1371.peg.389.